Pathway: Pantothenate and CoA biosynthesis - Streptomyces sp. PAMC 26508
KEGG pathway strp00770
Organism: Streptomyces sp. PAMC 26508 (Prokaryotes > Bacteria > Actinomycetota > Streptomyces)
Genes are placed on KEGG's reference pathway by orthology. The organism may not use every step.
Class: Metabolism > Metabolism of cofactors and vitamins

[Pantothenate biosynthesis, valine/L-aspartate => pantothenate (module M00119, complete in this genome)]
(1) L-Valine <=> 3-Methyl-2-oxobutanoic acid. L-Valine + 2-Oxoglutarate <=> 3-Methyl-2-oxobutanoic acid + L-Glutamate (R01214, EC 2.6.1.42). Catalysed by branched-chain amino acid aminotransferase: F750_1333, F750_5019.
(2) 3-Methyl-2-oxobutanoic acid => 2-Dehydropantoate. 5,10-Methylenetetrahydrofolate + 3-Methyl-2-oxobutanoic acid + H2O <=> Tetrahydrofolate + 2-Dehydropantoate (R01226, EC 2.1.2.11). Catalysed by 3-methyl-2-oxobutanoate hydroxymethyltransferase: F750_2112.
(3) 2-Dehydropantoate <=> (R)-Pantoate. (R)-Pantoate + NADP+ <=> 2-Dehydropantoate + NADPH + H+ (R02472, EC 1.1.1.169). Catalysed by 2-dehydropantoate 2-reductase: F750_5688.
(4) New starting compound: L-Aspartate => beta-Alanine. L-Aspartate <=> beta-Alanine + CO2 (R00489, EC 4.1.1.11). Catalysed by aspartate 1-decarboxylase: F750_0233, F750_6507, F750_6943.
(5) (R)-Pantoate + beta-Alanine => Pantothenate. ATP + (R)-Pantoate + beta-Alanine <=> AMP + Diphosphate + Pantothenate (R02473, EC 6.3.2.1). Catalysed by pantoate--beta-alanine ligase: F750_3246.

[Coenzyme A biosynthesis, pantothenate => CoA (module M00120, complete in this genome)]
(1) Pantothenate => D-4'-Phosphopantothenate. ATP + Pantothenate <=> ADP + D-4'-Phosphopantothenate (R03018, EC 2.7.1.33). Catalysed by type I pantothenate kinase: F750_4302; type III pantothenate kinase: F750_3243.
(2) D-4'-Phosphopantothenate => (R)-4'-Phosphopantothenoyl-L-cysteine. CTP + D-4'-Phosphopantothenate + L-Cysteine <=> CMP + Diphosphate + (R)-4'-Phosphopantothenoyl-L-cysteine (R04231, EC 6.3.2.5). Catalysed by phosphopantothenoylcysteine decarboxylase / phosphopantothenate---cysteine ligase: F750_1233.
(3) (R)-4'-Phosphopantothenoyl-L-cysteine => Pantetheine 4'-phosphate. (R)-4'-Phosphopantothenoyl-L-cysteine <=> Pantetheine 4'-phosphate + CO2 (R03269, EC 4.1.1.36). Catalysed by phosphopantothenoylcysteine decarboxylase / phosphopantothenate---cysteine ligase: F750_1233.
(4) Pantetheine 4'-phosphate <=> Dephospho-CoA. ATP + Pantetheine 4'-phosphate <=> Diphosphate + Dephospho-CoA (R03035, EC 2.7.7.3). Catalysed by pantetheine-phosphate adenylyltransferase: F750_5114.
(5) Dephospho-CoA => CoA. ATP + Dephospho-CoA <=> ADP + CoA (R00130, EC 2.7.1.24). Catalysed by dephospho-CoA kinase: F750_1837.

[Further reactions]
* 3-Aminopropanal => beta-Alanine. 3-Aminopropanal + NAD+ + H2O <=> beta-Alanine + NADH + H+ (R00904, EC 1.2.1.3). Catalysed by aldehyde dehydrogenase (NAD+): F750_1218, F750_1517, F750_3121, F750_3282, F750_4457.
* CoA + Apo-[acyl-carrier protein] => Acyl-carrier protein + Adenosine 3',5'-bisphosphate. CoA + Apo-[acyl-carrier protein] <=> Adenosine 3',5'-bisphosphate + Acyl-carrier protein (R01625, EC 2.7.8.7). Catalysed by holo-[acyl-carrier protein] synthase: F750_4305; enterobactin synthetase component D / holo-[acyl-carrier protein] synthase: entD (F750_6682).
* Acyl-carrier protein => Pantetheine 4'-phosphate + Apo-[acyl-carrier protein]. Acyl-carrier protein + H2O <=> Pantetheine 4'-phosphate + Apo-[acyl-carrier protein] (R01623, EC 3.1.4.14). Catalysed by [acyl-carrier-protein] phosphodiesterase: F750_6681.
* Pyruvate => (S)-2-Acetolactate. (S)-2-Acetolactate + CO2 <=> 2 Pyruvate (R00226, EC 2.2.1.6). Catalysed by acetolactate synthase I/II/III large subunit: F750_2576, F750_5008, F750_7004; acetolactate synthase I/III small subunit: F750_5009.
* (S)-2-Acetolactate => (R)-2,3-Dihydroxy-3-methylbutanoate. (R)-2,3-Dihydroxy-3-methylbutanoate + NADP+ <=> (S)-2-Acetolactate + NADPH + H+ (R04439, EC 1.1.1.86). Catalysed by ketol-acid reductoisomerase: F750_5010.
* (R)-2,3-Dihydroxy-3-methylbutanoate => 3-Methyl-2-oxobutanoic acid. (R)-2,3-Dihydroxy-3-methylbutanoate <=> 3-Methyl-2-oxobutanoic acid + H2O (R04441, EC 4.2.1.9). Catalysed by dihydroxy-acid dehydratase: F750_3202.
* 5,6-Dihydrouracil => 3-Ureidopropionate. 5,6-Dihydrouracil + H2O <=> 3-Ureidopropionate (R02269, EC 3.5.2.2). Catalysed by dihydropyrimidinase: F750_5889.
* 3-Ureidopropionate => beta-Alanine. 3-Ureidopropionate + H2O <=> beta-Alanine + CO2 + Ammonia (R00905, EC 3.5.1.6). Catalysed by beta-ureidopropionase: F750_5887; beta-ureidopropionase / N-carbamoyl-L-amino-acid hydrolase: F750_2898.
* Pantetheine => Pantetheine 4'-phosphate. ATP + Pantetheine <=> ADP + Pantetheine 4'-phosphate (R02971, EC 2.7.1.33). Catalysed by type I pantothenate kinase: F750_4302; type III pantothenate kinase: F750_3243.
* N-((R)-Pantothenoyl)-L-cysteine => (R)-4'-Phosphopantothenoyl-L-cysteine. ATP + N-((R)-Pantothenoyl)-L-cysteine <=> ADP + (R)-4'-Phosphopantothenoyl-L-cysteine (R04391, EC 2.7.1.33). Catalysed by type I pantothenate kinase: F750_4302; type III pantothenate kinase: F750_3243.

[Other genes on the map]
* /: holo-[acyl-carrier protein] synthase [EC:6.3.2.14 2.7.8.7]

[Modules complete in this genome]
* Valine/isoleucine biosynthesis, pyruvate => valine / 2-oxobutanoate => isoleucine (M00019)
* Pantothenate biosynthesis, valine/L-aspartate => pantothenate (M00119)
* Coenzyme A biosynthesis, pantothenate => CoA (M00120)
